One subsystem of Path2Models BMID000000140736, a genome-scale metabolic model of Sphingobium chlorophenolicum L-1: 1 reaction and 4 genes.
The model assigns no subsystems; reactions are grouped by the KEGG pathway of their KEGG reaction, so a group may be only a fragment of its pathway. Arrows are two-way because the pipeline did not curate directions.

1. Acetyl-CoA:carbon-dioxide ligase (ADP-forming), EC 6.4.1.2
   H(+) + malonyl-CoA(5-) + ADP + phosphate <-> acetyl-CoA(4-) + ATP + bicarbonate  (intracellular)
   Genes: Sphch_0665 or Sphch_1321 or Sphch_1678 or Sphch_1679

Genes: Sphch_0665, Sphch_1321, Sphch_1678, Sphch_1679

Subsystem: Tetracycline biosynthesis